Pathway: Metabolic pathways - Streptococcus sobrinus (part 3 of 4)
KEGG pathway ssob01100
Organism: Streptococcus sobrinus (Prokaryotes > Bacteria > Bacilli > Streptococcus)
Genes are placed on KEGG's reference pathway by orthology. The organism may not use every step.

[Further reactions]
5'-Methylthioadenosine <=> 5-Methylthio-D-ribose. 5'-Methylthioadenosine + H2O <=> Adenine + 5-Methylthio-D-ribose (R01401, EC 3.2.2.9). Catalysed by adenosylhomocysteine nucleosidase: DK181_08165.
5-Oxopentanoate <=> Glutarate. 5-Oxopentanoate + NAD+ + H2O <=> Glutarate + NADH + H+ (R02401, EC 1.2.1.20). Catalysed by succinate-semialdehyde dehydrogenase / glutarate-semialdehyde dehydrogenase: DK181_00405.
D-Glycerate <=> 2-Phospho-D-glycerate. D-Glycerate + ATP <=> 2-Phospho-D-glycerate + ADP (R08572, EC 2.7.1.165). Catalysed by glycerate 2-kinase: DK181_06930.
L-Glutamate <=> L-Glutamyl-tRNA(Glu). tRNA(Glu) + L-Glutamate + ATP <=> L-Glutamyl-tRNA(Glu) + Diphosphate + AMP (R05578, EC 6.1.1.24). Catalysed by nondiscriminating glutamyl-tRNA synthetase: DK181_01255.
2-Phosphoglycolate <=> Glycolate. 2-Phosphoglycolate + H2O <=> Glycolate + Orthophosphate (R01334, EC 3.1.3.18). Catalysed by phosphoglycolate phosphatase: DK181_06915.
Glycine <=> Ammonia. Glycine + Tetrahydrofolate + NAD+ <=> 5,10-Methylenetetrahydrofolate + Ammonia + CO2 + NADH + H+ (R01221, EC 1.4.1.27). Catalysed by dihydrolipoyl dehydrogenase: lpdA (DK181_07155).
Uridine <=> alpha-D-Ribose 1-phosphate. Uridine + Orthophosphate <=> Uracil + alpha-D-Ribose 1-phosphate (R01876, EC 2.4.2.2). Catalysed by pyrimidine-nucleoside phosphorylase: deoA (DK181_06325).
5-Amino-6-(5'-phospho-D-ribitylamino)uracil <=> 5-Amino-6-(1-D-ribitylamino)uracil. 5-Amino-6-(5'-phospho-D-ribitylamino)uracil + H2O <=> 5-Amino-6-(1-D-ribitylamino)uracil + Orthophosphate (R07280, EC 3.1.3.104). Catalysed by 5-amino-6-(5-phospho-D-ribitylamino)uracil phosphatase: DK181_09195.
Riboflavin <=> FMN. ATP + Riboflavin <=> ADP + FMN (R00549, EC 2.7.1.26). Catalysed by riboflavin kinase / FMN adenylyltransferase: DK181_06415.
FMN <=> FAD. ATP + FMN <=> Diphosphate + FAD (R00161, EC 2.7.7.2). Catalysed by riboflavin kinase / FMN adenylyltransferase: DK181_06415.
Adenylyl-[sulfur-carrier protein] <=> Thiocarboxy-[sulfur-carrier protein]. [Enzyme]-S-sulfanylcysteine + Adenylyl-[sulfur-carrier protein] + Reduced acceptor <=> AMP + Thiocarboxy-[sulfur-carrier protein] + [Enzyme]-cysteine + Acceptor (R07461, EC 2.8.1.4). Catalysed by tRNA uracil 4-sulfurtransferase: DK181_04870.
Xylitol <=> D-Xylulose. Xylitol + NAD+ <=> D-Xylulose + NADH + H+ (R01896, EC 1.1.1.14). Catalysed by L-iditol 2-dehydrogenase: DK181_08250.
Nicotinate D-ribonucleotide <=> Deamino-NAD+. ATP + Nicotinate D-ribonucleotide <=> Diphosphate + Deamino-NAD+ (R03005, EC 2.7.7.1, 2.7.7.18). Catalysed by nicotinate-nucleotide adenylyltransferase: nadD (DK181_02370); HTH-type transcriptional regulator, transcriptional repressor of NAD biosynthesis genes: DK181_05055.
Deamino-NAD+ <=> NAD+. ATP + Deamino-NAD+ + Ammonia <=> AMP + Diphosphate + NAD+ (R00189, EC 6.3.1.5). Catalysed by NAD+ synthase: DK181_01840.
Oxaloacetate + Propanoyl-CoA <=> 2-Methylcitrate. 2-Methylcitrate + CoA <=> Propanoyl-CoA + Oxaloacetate + H2O (R00931, EC 2.3.3.5). Catalysed by 2-methylcitrate synthase: DK181_02525.
(Z)-But-2-ene-1,2,3-tricarboxylate <=> (2S,3R)-3-Hydroxybutane-1,2,3-tricarboxylate. (2S,3R)-3-Hydroxybutane-1,2,3-tricarboxylate <=> (Z)-But-2-ene-1,2,3-tricarboxylate + H2O (R04425, EC 4.2.1.99). Catalysed by aconitate hydratase A / 2-methylisocitrate dehydratase: acnA.
L-Leucine <=> 4-Methyl-2-oxopentanoate. L-Leucine + 2-Oxoglutarate <=> 4-Methyl-2-oxopentanoate + L-Glutamate (R01090, EC 2.6.1.42). Catalysed by branched-chain amino acid aminotransferase: DK181_04010.
Enzyme N6-(dihydrolipoyl)lysine <=> Enzyme N6-(lipoyl)lysine. Enzyme N6-(dihydrolipoyl)lysine + NAD+ <=> Enzyme N6-(lipoyl)lysine + NADH + H+ (R07618, EC 1.8.1.4). Catalysed by dihydrolipoyl dehydrogenase: lpdA.
D-Fructose 6-phosphate <=> D-Mannose 6-phosphate. D-Mannose 6-phosphate <=> D-Fructose 6-phosphate (R00772, EC 5.3.1.8). Catalysed by mannose-6-phosphate isomerase: manA (DK181_02150).
D-Glyceraldehyde 3-phosphate + Pyruvate <=> 1-Deoxy-D-xylulose 5-phosphate. Pyruvate + D-Glyceraldehyde 3-phosphate <=> 1-Deoxy-D-xylulose 5-phosphate + CO2 (R05636, EC 2.2.1.7). Catalysed by 1-deoxy-D-xylulose-5-phosphate synthase: DK181_06665.
Pyruvate <=> L-Alanine. L-Alanine + 2-Oxoglutarate <=> Pyruvate + L-Glutamate (R00258, EC 2.6.1.2). Catalysed by alanine-synthesizing transaminase: DK181_02210.
Anthraniloyl-CoA <=> 2-Methylquinolin-4-ol. Anthraniloyl-CoA + 2 Malonyl-CoA <=> 2-Methylquinolin-4-ol + 3 CO2 + 3 CoA (R12049, EC 2.3.1.-). Catalysed by acyl carrier protein: DK181_00230, DK181_09315.
Indoleglycerol phosphate <=> Indole. Indoleglycerol phosphate <=> Indole + D-Glyceraldehyde 3-phosphate (R02340, EC 4.2.1.20). Catalysed by tryptophan synthase alpha chain: DK181_03115; tryptophan synthase beta chain: trpB.
5,10-Methylenetetrahydrofolate <=> 5-Methyltetrahydrofolate. 5-Methyltetrahydrofolate + NAD+ <=> 5,10-Methylenetetrahydrofolate + NADH + H+ (R07168, EC 1.5.1.54). Catalysed by methionine synthase / methylenetetrahydrofolate reductase (NADH): DK181_06680.
2-Oxo-3-hydroxy-4-phosphobutanoate <=> O-Phospho-4-hydroxy-L-threonine. O-Phospho-4-hydroxy-L-threonine + 2-Oxoglutarate <=> 2-Oxo-3-hydroxy-4-phosphobutanoate + L-Glutamate (R05085, EC 2.6.1.52). Catalysed by phosphoserine aminotransferase: DK181_02535.
D-Glyceraldehyde 3-phosphate <=> 3-Phospho-D-glycerate. D-Glyceraldehyde 3-phosphate + NADP+ + H2O <=> 3-Phospho-D-glycerate + NADPH + H+ (R01058, EC 1.2.1.9). Catalysed by glyceraldehyde-3-phosphate dehydrogenase (NADP+): DK181_03395.
Thiamin monophosphate <=> Thiamine. Thiamin monophosphate + H2O <=> Thiamine + Orthophosphate (R02135, EC 3.1.3.100). Catalysed by ribosome biogenesis GTPase / thiamine phosphate phosphatase: rsgA (DK181_01490).
Thiamine <=> Thiamin diphosphate. ATP + Thiamine <=> AMP + Thiamin diphosphate (R00619, EC 2.7.6.2). Catalysed by thiamine pyrophosphokinase: DK181_01500.
L-Threonine <=> 2-Oxobutanoate. L-Threonine <=> 2-Oxobutanoate + Ammonia (R00996, EC 4.3.1.19). Catalysed by threonine dehydratase: DK181_01155.
7,8-Dihydroneopterin 3'-triphosphate <=> 6-Pyruvoyltetrahydropterin. 7,8-Dihydroneopterin 3'-triphosphate <=> 6-Pyruvoyltetrahydropterin + Triphosphate (R04286, EC 4.2.3.12). Catalysed by 6-pyruvoyltetrahydropterin/6-carboxytetrahydropterin synthase: queD.
Ammonia <=> L-Glutamine. ATP + L-Glutamate + Ammonia <=> ADP + Orthophosphate + L-Glutamine (R00253, EC 6.3.1.2). Catalysed by glutamine synthetase: glnA (DK181_01575).
O-Phospho-L-homoserine <=> L-Threonine. O-Phospho-L-homoserine + H2O <=> L-Threonine + Orthophosphate (R01466, EC 4.2.3.1). Catalysed by threonine synthase: DK181_00545.
Ascorbate <=> L-Ascorbate 6-phosphate. Protein N(pi)-phospho-L-histidine + Ascorbate <=> Protein histidine + L-Ascorbate 6-phosphate (R07671, EC 2.7.1.194). Catalysed by ascorbate PTS system EIIA or EIIAB component: DK181_01735, DK181_01745; ascorbate PTS system EIIB component: DK181_01740, DK181_08260.
L-Serine <=> Pyruvate. L-Serine <=> Pyruvate + Ammonia (R00220, EC 4.3.1.19). Catalysed by threonine dehydratase: DK181_01155.
L-Glutamate + L-Cysteine <=> gamma-L-Glutamyl-L-cysteine. ATP + L-Glutamate + L-Cysteine <=> ADP + Orthophosphate + gamma-L-Glutamyl-L-cysteine (R00894, EC 6.3.2.2). Catalysed by glutamate---cysteine ligase / glutathione synthase: DK181_09530.
Decaprenol phosphate + UDP-N-acetyl-D-glucosamine <=> GlcNAc-pyrophosphoryldecaprenol. UDP-N-acetyl-D-glucosamine + Decaprenol phosphate <=> UMP + GlcNAc-pyrophosphoryldecaprenol (R12075, EC 2.7.8.35). Catalysed by UDP-GlcNAc:undecaprenyl-phosphate/decaprenyl-phosphate GlcNAc-1-phosphate transferase: DK181_01195.
1D-myo-Inositol 3-phosphate <=> myo-Inositol. 1D-myo-Inositol 3-phosphate + H2O <=> myo-Inositol + Orthophosphate (R01187, EC 3.1.3.25). Catalysed by myo-inositol-1(or 4)-monophosphatase: DK181_06400.
Dihydrolipoylprotein <=> Lipoylprotein. Dihydrolipoylprotein + NAD+ <=> Lipoylprotein + NADH + H+ (R03815, EC 1.8.1.4). Catalysed by dihydrolipoyl dehydrogenase: lpdA.
alpha-D-Galactose 1-phosphate + UDP-glucose <=> UDP-alpha-D-galactose + D-Glucose 1-phosphate. UDP-glucose + alpha-D-Galactose 1-phosphate <=> D-Glucose 1-phosphate + UDP-alpha-D-galactose (R00955, EC 2.7.7.12). Catalysed by UDPglucose--hexose-1-phosphate uridylyltransferase: DK181_06655.
1-Acyl-sn-glycerol 3-phosphate <=> Phosphatidate. Phosphatidate + CoA <=> 1-Acyl-sn-glycerol 3-phosphate + Acyl-CoA (R02241, EC 2.3.1.51). Catalysed by 1-acyl-sn-glycerol-3-phosphate acyltransferase: DK181_07665.
(S)-1-Pyrroline-5-carboxylate <=> L-Proline. L-Proline + NAD+ <=> (S)-1-Pyrroline-5-carboxylate + NADH + H+ (R01248, EC 1.5.1.2). Catalysed by pyrroline-5-carboxylate reductase: DK181_09640.
Succinate semialdehyde <=> Succinate. Succinate semialdehyde + NAD+ + H2O <=> Succinate + NADH + H+ (R00713, EC 1.2.1.16). Catalysed by succinate-semialdehyde dehydrogenase / glutarate-semialdehyde dehydrogenase: DK181_00405.
Succinate semialdehyde <=> Succinate. Succinate semialdehyde + NADP+ + H2O <=> Succinate + NADPH + H+ (R00714, EC 1.2.1.16, 1.2.1.79). Catalysed by succinate-semialdehyde dehydrogenase / glutarate-semialdehyde dehydrogenase: DK181_00405.
alpha-D-Glucose 6-phosphate <=> D-Glucose 1-phosphate. D-Glucose 1-phosphate <=> alpha-D-Glucose 6-phosphate (R00959, EC 5.4.2.2). Catalysed by phosphoglucomutase: DK181_06210.
Phosphatidate <=> CDP-diacylglycerol. CTP + Phosphatidate <=> Diphosphate + CDP-diacylglycerol (R01799, EC 2.7.7.41). Catalysed by phosphatidate cytidylyltransferase: DK181_09795.
L-Arogenate <=> L-Phenylalanine. L-Arogenate <=> L-Phenylalanine + H2O + CO2 (R00691, EC 4.2.1.51). Catalysed by prephenate dehydratase: DK181_06740.
gamma-L-Glutamyl-L-cysteine <=> Glutathione. ATP + gamma-L-Glutamyl-L-cysteine + Glycine <=> ADP + Orthophosphate + Glutathione (R00497, EC 6.3.2.3). Catalysed by glutamate---cysteine ligase / glutathione synthase: DK181_09530.
D-Ribose 5-phosphate <=> 5-Phospho-alpha-D-ribose 1-diphosphate. ATP + D-Ribose 5-phosphate <=> AMP + 5-Phospho-alpha-D-ribose 1-diphosphate (R01049, EC 2.7.6.1). Catalysed by ribose-phosphate pyrophosphokinase: DK181_00210, DK181_05810.
2-Oxoadipate <=> Glutaryl-CoA. 2-Oxoadipate + CoA + NAD+ <=> Glutaryl-CoA + CO2 + NADH + H+ (R01933, EC 1.2.1.-). Catalysed by dihydrolipoyl dehydrogenase: lpdA.
Malonyl-[acyl-carrier protein] + Hexadecanoyl-[acp] <=> 3-Oxostearoyl-[acp]. Hexadecanoyl-[acp] + Malonyl-[acyl-carrier protein] <=> 3-Oxostearoyl-[acp] + Acyl-carrier protein + CO2 (R07762, EC 2.3.1.179). Catalysed by 3-oxoacyl-[acyl-carrier-protein] synthase II: fabF.
3-Oxostearoyl-[acp] <=> (3R)-3-Hydroxyoctadecanoyl-[acyl-carrier protein]. 3-Oxostearoyl-[acp] + NADPH + H+ <=> (3R)-3-Hydroxyoctadecanoyl-[acyl-carrier protein] + NADP+ (R07763, EC 1.1.1.100). Catalysed by 3-oxoacyl-[acyl-carrier protein] reductase: DK181_02310, fabG.
(3R)-3-Hydroxyoctadecanoyl-[acyl-carrier protein] <=> (2E)-Octadecenoyl-[acp]. (3R)-3-Hydroxyoctadecanoyl-[acyl-carrier protein] <=> (2E)-Octadecenoyl-[acp] + H2O (R07764, EC 2.3.1.-, 4.2.1.-). Catalysed by 3-hydroxyacyl-[acyl-carrier-protein] dehydratase: fabZ.
(2E)-Octadecenoyl-[acp] <=> Octadecanoyl-[acyl-carrier protein]. (2E)-Octadecenoyl-[acp] + NADH + H+ <=> Octadecanoyl-[acyl-carrier protein] + NAD+ (R07765, EC 1.3.1.9). Catalysed by enoyl-[acyl-carrier protein] reductase II: fabK.
Octanoic acid <=> [Lipoyl-carrier protein E2]-N6-octanoyl-L-lysine. ATP + Octanoic acid + Lipoyl-carrier protein E2 <=> [Lipoyl-carrier protein E2]-N6-octanoyl-L-lysine + AMP + Diphosphate (R12429, EC 6.3.1.20). Catalysed by lipoate---protein ligase: DK181_07150.
CoA <=> Acyl-carrier protein. CoA + Apo-[acyl-carrier protein] <=> Adenosine 3',5'-bisphosphate + Acyl-carrier protein (R01625, EC 2.7.8.7). Catalysed by holo-[acyl-carrier protein] synthase: DK181_02170.
Propanoyl-CoA <=> Propanoyl phosphate. Propanoyl-CoA + Orthophosphate <=> Propanoyl phosphate + CoA (R00921, EC 2.3.1.8). Catalysed by phosphate acetyltransferase: pta.
L-Glutamate <=> L-Glutamine. L-Glutamine + H2O <=> L-Glutamate + Ammonia (R00256, EC 6.3.5.5). Catalysed by carbamoyl-phosphate synthase large subunit: DK181_04960; carbamoyl-phosphate synthase small subunit: DK181_04955.
2-Oxoglutaramate <=> 2-Oxoglutarate. 2-Oxoglutaramate + H2O <=> 2-Oxoglutarate + Ammonia (R00269, EC 3.5.1.3). Catalysed by omega-amidase: DK181_03195.
L-Glutamate <=> D-Glutamate (R00260, EC 5.1.1.3). Catalysed by glutamate racemase: DK181_02940.
Pyridoxine <=> Pyridoxine phosphate. ATP + Pyridoxine <=> ADP + Pyridoxine phosphate (R01909, EC 2.7.1.35). Catalysed by pyridoxine kinase: DK181_01010.
Glycine <=> L-Threonine. L-Threonine <=> Glycine + Acetaldehyde (R00751, EC 4.1.2.48). Catalysed by threonine aldolase: DK181_01625.
Ammonia <=> Carbamoyl phosphate. ATP + Ammonia + HCO3- <=> ADP + Carbamoyl phosphate + H2O (R00150, EC 2.7.2.2). Catalysed by carbamate kinase: arcC (DK181_09915).
Acetyl phosphate <=> Acetate. Acetyl phosphate + H2O <=> Acetate + Orthophosphate (R00317, EC 3.6.1.7). Catalysed by acylphosphatase: DK181_07750.
Pyruvate <=> Acetyl-CoA. Pyruvate + CoA + NAD+ <=> Acetyl-CoA + CO2 + NADH + H+ (R00209, EC 1.2.1.104). Catalysed by pyruvate dehydrogenase E1 component subunit alpha: DK181_07170; pyruvate dehydrogenase E1 component subunit beta: DK181_07165; dihydrolipoyl dehydrogenase: lpdA; pyruvate dehydrogenase E2 component (dihydrolipoyllysine-residue acetyltransferase): DK181_07160.
Pyruvate <=> Acetyl-CoA. Acetyl-CoA + Formate <=> CoA + Pyruvate (R00212, EC 2.3.1.54). Catalysed by formate C-acetyltransferase: pflB (DK181_01885).
Pyruvate <=> (S)-Lactate. (S)-Lactate + NAD+ <=> Pyruvate + NADH + H+ (R00703, EC 1.1.1.27). Catalysed by L-lactate dehydrogenase: DK181_05760, DK181_06235.
Pyruvate <=> L-Cysteine. L-Cysteine + H2O <=> Hydrogen sulfide + Pyruvate + Ammonia (R00782, EC 4.4.1.13). Catalysed by cysteine-S-conjugate beta-lyase: DK181_08605.
L-Cystine <=> Thiocysteine. L-Cystine + H2O <=> Pyruvate + Ammonia + Thiocysteine (R02408, EC 4.4.1.13). Catalysed by cysteine-S-conjugate beta-lyase: DK181_08605.
D-Alanine <=> D-Alanyl-D-alanine. ATP + 2 D-Alanine <=> ADP + Orthophosphate + D-Alanyl-D-alanine (R01150, EC 6.3.2.4). Catalysed by D-alanine-D-alanine ligase: DK181_07240.
D-Alanine <=> O-D-Alanyl-poly(ribitol phosphate). ATP + D-Alanine + Poly(ribitol phosphate) <=> AMP + Diphosphate + O-D-Alanyl-poly(ribitol phosphate) (R02718, EC 6.1.1.13). Catalysed by D-alanine--poly(phosphoribitol) ligase subunit 1: dltA (DK181_01360); D-alanine--poly(phosphoribitol) ligase subunit 2: DK181_01370.
L-Cysteine + [Enzyme]-cysteine <=> [Enzyme]-S-sulfanylcysteine. [Enzyme]-cysteine + L-Cysteine <=> [Enzyme]-S-sulfanylcysteine + L-Alanine (R07460, EC 2.8.1.7). Catalysed by cysteine desulfurase: DK181_04865, DK181_05815.
Phosphoenolpyruvate <=> Pyruvate. Nucleoside triphosphate + Pyruvate <=> NDP + Phosphoenolpyruvate (R02320, EC 2.7.1.40). Catalysed by pyruvate kinase: pyk.
2-Oxoglutarate <=> Succinyl-CoA. 2-Oxoglutarate + CoA + NAD+ <=> Succinyl-CoA + CO2 + NADH + H+ (R08549, EC 1.2.1.105). Catalysed by dihydrolipoyl dehydrogenase: lpdA.
(S)-Malate <=> (S)-Lactate. (S)-Malate <=> (S)-Lactate + CO2 (R11074, EC 4.1.1.101). Catalysed by malolactic enzyme: DK181_03245.
2-Hydroxy-6-oxoocta-2,4,7-trienoate <=> 3-Vinylcatechol. 3-Vinylcatechol + Oxygen <=> 2-Hydroxy-6-oxoocta-2,4,7-trienoate (R05404, EC 1.13.11.2). Catalysed by catechol 2,3-dioxygenase: DK181_04800.
GTP <=> Guanosine 3'-diphosphate 5'-triphosphate. ATP + GTP <=> AMP + Guanosine 3'-diphosphate 5'-triphosphate (R00429, EC 2.7.6.5). Catalysed by GTP diphosphokinase / guanosine-3',5'-bis(diphosphate) 3'-diphosphatase: DK181_10005; GTP pyrophosphokinase: DK181_05135, DK181_05800.
Guanosine 3',5'-bis(diphosphate) <=> GDP. Guanosine 3',5'-bis(diphosphate) + H2O <=> GDP + Diphosphate (R00336, EC 3.1.7.2). Catalysed by GTP diphosphokinase / guanosine-3',5'-bis(diphosphate) 3'-diphosphatase: DK181_10005.
GDP <=> GTP. GTP + Pyruvate <=> GDP + Phosphoenolpyruvate (R00430, EC 2.7.1.40). Catalysed by pyruvate kinase: pyk.
Guanine <=> GMP. GMP + Diphosphate <=> Guanine + 5-Phospho-alpha-D-ribose 1-diphosphate (R01229, EC 2.4.2.22, 2.4.2.8). Catalysed by hypoxanthine phosphoribosyltransferase: hpt (DK181_00065); xanthine phosphoribosyltransferase: DK181_05180.
Xanthine <=> Xanthosine 5'-phosphate. Xanthosine 5'-phosphate + Diphosphate <=> Xanthine + 5-Phospho-alpha-D-ribose 1-diphosphate (R02142, EC 2.4.2.22, 2.4.2.8). Catalysed by hypoxanthine phosphoribosyltransferase: hpt; xanthine phosphoribosyltransferase: DK181_05180.
Xanthosine 5'-phosphate <=> Xanthosine. Xanthosine 5'-phosphate + H2O <=> Xanthosine + Orthophosphate (R02719, EC 3.1.3.5). Catalysed by 2',3'-cyclic-nucleotide 2'-phosphodiesterase / 3'-nucleotidase / 5'-nucleotidase: DK181_03975.
Xanthosine <=> Xanthine. Xanthosine + Orthophosphate <=> Xanthine + alpha-D-Ribose 1-phosphate (R02297, EC 2.4.2.1). Catalysed by purine-nucleoside phosphorylase: DK181_03850; purine-nucleoside phosphorylase: deoD.
dGTP <=> dGMP. dGTP + H2O <=> dGMP + Diphosphate (R01855, EC 3.6.1.-). Catalysed by XTP/dITP diphosphohydrolase: DK181_02945.
Deoxyguanosine <=> dGMP. dGMP + H2O <=> Deoxyguanosine + Orthophosphate (R01968, EC 3.1.3.5). Catalysed by 2',3'-cyclic-nucleotide 2'-phosphodiesterase / 3'-nucleotidase / 5'-nucleotidase: DK181_03975.
Deoxyguanosine <=> Guanine. Deoxyguanosine + Orthophosphate <=> Guanine + 2-Deoxy-D-ribose 1-phosphate (R01969, EC 2.4.2.1). Catalysed by purine-nucleoside phosphorylase: DK181_03850; purine-nucleoside phosphorylase: deoD.
GTP <=> dGTP. GTP + Formate <=> dGTP + CO2 + H2O (R11633, EC 1.1.98.6). Catalysed by ribonucleoside-triphosphate reductase (formate): DK181_10100.
Dihydrofolate <=> Folate. Dihydrofolate + NAD+ <=> Folate + NADH + H+ (R02235, EC 1.5.1.3). Catalysed by dihydrofolate reductase: DK181_05740.
Folate <=> Tetrahydrofolate. Tetrahydrofolate + 2 NAD+ <=> Folate + 2 NADH + 2 H+ (R00937, EC 1.5.1.3). Catalysed by dihydrofolate reductase: DK181_05740.
Folinic acid <=> 5,10-Methenyltetrahydrofolate. ATP + Folinic acid + H+ <=> ADP + Orthophosphate + 5,10-Methenyltetrahydrofolate (R02301, EC 6.3.3.2). Catalysed by 5-formyltetrahydrofolate cyclo-ligase: DK181_10070.
Tetrahydrofolate <=> 10-Formyltetrahydrofolate. L-Methionyl-tRNA + 10-Formyltetrahydrofolate <=> Tetrahydrofolate + N-Formylmethionyl-tRNA (R03940, EC 2.1.2.9). Catalysed by methionyl-tRNA formyltransferase: DK181_08910.
Tetrahydrofolate <=> 5,10-Methenyltetrahydrofolate. 5'-Phosphoribosylglycinamide + 5,10-Methenyltetrahydrofolate + H2O <=> 5'-Phosphoribosyl-N-formylglycinamide + Tetrahydrofolate (R04326, EC 2.1.2.2). Catalysed by phosphoribosylglycinamide formyltransferase 1: DK181_00310.
Folate <=> Tetrahydrofolate. Tetrahydrofolate + 2 NADP+ <=> Folate + 2 NADPH + 2 H+ (R00940, EC 1.5.1.3). Catalysed by dihydrofolate reductase: DK181_05740.
Dihydrofolate <=> Folate. Dihydrofolate + NADP+ <=> Folate + NADPH + H+ (R02236, EC 1.5.1.3). Catalysed by dihydrofolate reductase: DK181_05740.
L-Methionine <=> Methanethiol. O-Acetyl-L-homoserine + Methanethiol <=> L-Methionine + Acetate (R00651, EC 2.5.1.49). Catalysed by O-acetylhomoserine (thiol)-lyase: DK181_04215.
P1,P4-Bis(5'-adenosyl)tetraphosphate <=> ADP. P1,P4-Bis(5'-adenosyl)tetraphosphate + H2O <=> 2 ADP (R00125, EC 3.6.1.41). Catalysed by bis(5'-nucleosyl)-tetraphosphatase (symmetrical): DK181_02375.
Adenosine <=> Adenine. Adenosine + Orthophosphate <=> Adenine + alpha-D-Ribose 1-phosphate (R01561, EC 2.4.2.1). Catalysed by purine-nucleoside phosphorylase: DK181_03850; purine-nucleoside phosphorylase: deoD.
AMP <=> Adenine. AMP + Diphosphate <=> Adenine + 5-Phospho-alpha-D-ribose 1-diphosphate (R00190, EC 2.4.2.7). Catalysed by adenine phosphoribosyltransferase: DK181_04225.
dATP <=> dADP. dATP + Pyruvate <=> dADP + Phosphoenolpyruvate (R01138, EC 2.7.1.40). Catalysed by pyruvate kinase: pyk.
dADP <=> dAMP. ATP + dAMP <=> ADP + dADP (R01547, EC 2.7.4.3). Catalysed by adenylate kinase: DK181_00675.
dAMP <=> Deoxyadenosine. dAMP + H2O <=> Deoxyadenosine + Orthophosphate (R02088, EC 3.1.3.5). Catalysed by 2',3'-cyclic-nucleotide 2'-phosphodiesterase / 3'-nucleotidase / 5'-nucleotidase: DK181_03975.
Deoxyadenosine <=> Deoxyinosine. Deoxyadenosine + H2O <=> Deoxyinosine + Ammonia (R02556, EC 3.5.4.4). Catalysed by adenosine deaminase: DK181_03660.
Deoxyadenosine <=> Adenine. Deoxyadenosine + Orthophosphate <=> Adenine + 2-Deoxy-D-ribose 1-phosphate (R02557, EC 2.4.2.1). Catalysed by purine-nucleoside phosphorylase: DK181_03850; purine-nucleoside phosphorylase: deoD.
ATP <=> dATP. ATP + Formate <=> dATP + CO2 + H2O (R11634, EC 1.1.98.6). Catalysed by ribonucleoside-triphosphate reductase (formate): DK181_10100.
L-Methionine <=> L-Methionine S-oxide. L-Methionine + Thioredoxin disulfide + H2O <=> L-Methionine S-oxide + Thioredoxin (R02025, EC 1.8.4.14). Catalysed by L-methionine (R)-S-oxide reductase: DK181_04575.
1-(5'-Phosphoribosyl)-5-amino-4-imidazolecarboxamide <=> 5-Amino-4-imidazolecarboxyamide. 1-(5'-Phosphoribosyl)-5-amino-4-imidazolecarboxamide + Diphosphate <=> 5-Amino-4-imidazolecarboxyamide + 5-Phospho-alpha-D-ribose 1-diphosphate (R04378, EC 2.4.2.7). Catalysed by adenine phosphoribosyltransferase: DK181_04225.
Hypoxanthine <=> Deoxyinosine. Deoxyinosine + Orthophosphate <=> Hypoxanthine + 2-Deoxy-D-ribose 1-phosphate (R02748, EC 2.4.2.1). Catalysed by purine-nucleoside phosphorylase: DK181_03850; purine-nucleoside phosphorylase: deoD.
IMP <=> Hypoxanthine. IMP + Diphosphate <=> Hypoxanthine + 5-Phospho-alpha-D-ribose 1-diphosphate (R01132, EC 2.4.2.8). Catalysed by hypoxanthine phosphoribosyltransferase: hpt.
Dimethylallyl diphosphate <=> tRNA containing 6-isopentenyladenosine. Dimethylallyl diphosphate + tRNA adenine <=> Diphosphate + tRNA containing 6-isopentenyladenosine (R01122, EC 2.5.1.75). Catalysed by tRNA dimethylallyltransferase: DK181_07720.
3-Methyl-2-oxobutanoic acid <=> L-Valine. L-Valine + Pyruvate <=> 3-Methyl-2-oxobutanoic acid + L-Alanine (R01215, EC 2.6.1.66). Catalysed by alanine-synthesizing transaminase: DK181_02210.
2-Oxobutanoate <=> Propanoyl-CoA. 2-Oxobutanoate + CoA <=> Propanoyl-CoA + Formate (R06987, EC 2.3.1.54). Catalysed by formate C-acetyltransferase: pflB.
D-Fructose <=> D-Fructose 6-phosphate. ATP + D-Fructose <=> ADP + D-Fructose 6-phosphate (R00760, EC 2.7.1.4). Catalysed by fructokinase: DK181_02145.
D-Fructose 1-phosphate <=> Glycerone phosphate. D-Fructose 1-phosphate <=> Glycerone phosphate + D-Glyceraldehyde (R02568, EC 4.1.2.13). Catalysed by fructose-bisphosphate aldolase, class II: fba, DK181_09700.
D-Fructose 1-phosphate <=> D-Fructose 1,6-bisphosphate. ATP + D-Fructose 1-phosphate <=> ADP + D-Fructose 1,6-bisphosphate (R13203, EC 2.7.1.56). Catalysed by 1-phosphofructokinase: pfkB (DK181_05845).
D-Mannose <=> D-Mannose 6-phosphate. Protein N(pi)-phospho-L-histidine + D-Mannose <=> Protein histidine + D-Mannose 6-phosphate (R02630, EC 2.7.1.191). Catalysed by mannose PTS system EIIAB component: DK181_09200, DK181_09220; mannose PTS system EIIC component: DK181_06875, DK181_09205, DK181_09225; mannose PTS system EIID component: DK181_06870, DK181_09210, DK181_09230.
D-Fructose <=> D-Fructose 1-phosphate. Protein N(pi)-phospho-L-histidine + D-Fructose <=> Protein histidine + D-Fructose 1-phosphate (R03232, EC 2.7.1.202). Catalysed by fructose PTS system EIIB component: DK181_09840; fructose PTS system EIIBC or EIIC component: DK181_05840, DK181_09835.
beta-D-Glucose <=> beta-D-Glucose 6-phosphate. ATP + beta-D-Glucose <=> ADP + beta-D-Glucose 6-phosphate (R01600, EC 2.7.1.2). Catalysed by glucokinase: DK181_08020.
CMP <=> Cytidine. CMP + H2O <=> Cytidine + Orthophosphate (R00511, EC 3.1.3.5, 3.1.3.-). Catalysed by 2',3'-cyclic-nucleotide 2'-phosphodiesterase / 3'-nucleotidase / 5'-nucleotidase: DK181_03975; pyrimidine 5'-nucleotidase: DK181_04815.
Cytidine <=> Uridine. Cytidine + H2O <=> Uridine + Ammonia (R01878, EC 3.5.4.5). Catalysed by cytidine deaminase: DK181_06315.
Cytidine <=> Cytosine. Cytidine + Orthophosphate <=> Cytosine + alpha-D-Ribose 1-phosphate (R02296, EC 2.4.2.2). Catalysed by pyrimidine-nucleoside phosphorylase: deoA.
CMP <=> Cytidine. ATP + Cytidine <=> ADP + CMP (R00513, EC 2.7.1.48). Catalysed by uridine kinase: DK181_04535.
CMP <=> Cytidine. UTP + Cytidine <=> UDP + CMP (R00516). Catalysed by uridine kinase: DK181_04535.
CMP <=> Cytidine. GTP + Cytidine <=> GDP + CMP (R00517, EC 2.7.1.48). Catalysed by uridine kinase: DK181_04535.
CMP <=> Cytidine. dATP + Cytidine <=> dADP + CMP (R01548). Catalysed by uridine kinase: DK181_04535.
CMP <=> Cytidine. dGTP + Cytidine <=> dGDP + CMP (R02091). Catalysed by uridine kinase: DK181_04535.
CMP <=> Cytidine. dCTP + Cytidine <=> dCDP + CMP (R02371). Catalysed by uridine kinase: DK181_04535.
CMP <=> Cytidine. dUTP + Cytidine <=> dUDP + CMP (R02372). Catalysed by uridine kinase: DK181_04535.
CDP <=> CMP. ATP + CMP <=> ADP + CDP (R00512, EC 2.7.4.25). Catalysed by CMP/dCMP kinase: DK181_06775.
dUDP <=> dUMP. ATP + dUMP <=> ADP + dUDP (R02098, EC 2.7.4.9). Catalysed by dTMP kinase: DK181_02485.
dUMP <=> dCMP. dCMP + H2O <=> dUMP + Ammonia (R01663, EC 3.5.4.12). Catalysed by dCMP deaminase: DK181_02090.
dUTP <=> UTP. UTP + Formate <=> dUTP + CO2 + H2O (R11635, EC 1.1.98.6). Catalysed by ribonucleoside-triphosphate reductase (formate): DK181_10100.
CTP <=> dCTP. CTP + Formate <=> dCTP + CO2 + H2O (R11636, EC 1.1.98.6). Catalysed by ribonucleoside-triphosphate reductase (formate): DK181_10100.
L-Serine <=> 5,10-Methylenetetrahydromethanopterin. L-Serine + 5,6,7,8-Tetrahydromethanopterin <=> 5,10-Methylenetetrahydromethanopterin + Glycine + H2O (R09099, EC 2.1.2.1). Catalysed by glycine hydroxymethyltransferase: glyA.
Hydroxyproline <=> L-1-Pyrroline-3-hydroxy-5-carboxylate. Hydroxyproline + NAD+ <=> L-1-Pyrroline-3-hydroxy-5-carboxylate + NADH + H+ (R03291, EC 1.5.1.2). Catalysed by pyrroline-5-carboxylate reductase: DK181_09640.
Hydroxyproline <=> L-1-Pyrroline-3-hydroxy-5-carboxylate. Hydroxyproline + NADP+ <=> L-1-Pyrroline-3-hydroxy-5-carboxylate + NADPH + H+ (R03293, EC 1.5.1.2). Catalysed by pyrroline-5-carboxylate reductase: DK181_09640.
alpha-D-Ribose 1-phosphate <=> D-Ribose 5-phosphate (R01057, EC 5.4.2.2, 5.4.2.7). Catalysed by phosphoglucomutase: DK181_06210; phosphopentomutase: DK181_03835.
UMP <=> Uridine. UMP + H2O <=> Uridine + Orthophosphate (R00963, EC 3.1.3.5, 3.1.3.-). Catalysed by 2',3'-cyclic-nucleotide 2'-phosphodiesterase / 3'-nucleotidase / 5'-nucleotidase: DK181_03975; pyrimidine 5'-nucleotidase: DK181_04815.
UMP <=> Uracil. UMP + Diphosphate <=> Uracil + 5-Phospho-alpha-D-ribose 1-diphosphate (R00966, EC 2.4.2.9). Catalysed by uracil phosphoribosyltransferase: DK181_08600; pyrimidine operon attenuation protein / uracil phosphoribosyltransferase: DK181_04940.
UMP <=> Uridine. UTP + Uridine <=> UDP + UMP (R00967). Catalysed by uridine kinase: DK181_04535.
UMP <=> Uridine. GTP + Uridine <=> GDP + UMP (R00968, EC 2.7.1.48). Catalysed by uridine kinase: DK181_04535.
UMP <=> Uridine. ITP + Uridine <=> IDP + UMP (R00970). Catalysed by uridine kinase: DK181_04535.
UMP <=> Uridine. dGTP + Uridine <=> dGDP + UMP (R01880). Catalysed by uridine kinase: DK181_04535.
UMP <=> Uridine. dTTP + Uridine <=> dTDP + UMP (R02097). Catalysed by uridine kinase: DK181_04535.
UMP <=> Uridine. dCTP + Uridine <=> dCDP + UMP (R02327). Catalysed by uridine kinase: DK181_04535.
UMP <=> Uridine. dUTP + Uridine <=> dUDP + UMP (R02332). Catalysed by uridine kinase: DK181_04535.
Thiamin diphosphate <=> Thiamin monophosphate. Thiamin diphosphate + H2O <=> Thiamin monophosphate + Orthophosphate (R00615, EC 3.6.1.-). Catalysed by ribosome biogenesis GTPase / thiamine phosphate phosphatase: rsgA.
Thiamin diphosphate <=> Thiamin triphosphate. Thiamin diphosphate + ADP <=> Thiamin triphosphate + AMP (R11319, EC 2.7.4.3). Catalysed by adenylate kinase: DK181_00675.
Inositol 1-phosphate <=> myo-Inositol. Inositol 1-phosphate + H2O <=> myo-Inositol + Orthophosphate (R01185, EC 3.1.3.25). Catalysed by myo-inositol-1(or 4)-monophosphatase: DK181_06400.
Menaquinone <=> Menaquinol. Menaquinone + H+ + NADH <=> Menaquinol + NAD+ (R02964, EC 1.6.5.2). Catalysed by NAD(P)H dehydrogenase (quinone): DK181_07260; NAD(P)H dehydrogenase (quinone): DK181_02440.
L-Homocysteine <=> L-Methionine. S-Methyl-L-methionine + L-Homocysteine <=> 2 L-Methionine (R11063, EC 2.1.1.10). Catalysed by homocysteine S-methyltransferase: DK181_05715.
UDP-N-acetylmuramoyl-L-alanyl-gamma-D-glutamyl-meso-2,6-diaminopimelate <=> UDP-N-acetylmuramoyl-L-alanyl-D-glutamyl-6-carboxy-L-lysyl-D-alanyl-D-alanine. ATP + UDP-N-acetylmuramoyl-L-alanyl-gamma-D-glutamyl-meso-2,6-diaminopimelate + D-Alanyl-D-alanine <=> ADP + Orthophosphate + UDP-N-acetylmuramoyl-L-alanyl-D-glutamyl-6-carboxy-L-lysyl-D-alanyl-D-alanine (R04617, EC 6.3.2.10). Catalysed by UDP-N-acetylmuramoyl-tripeptide--D-alanyl-D-alanine ligase: DK181_07215.
UDP-N-acetylmuramoyl-L-alanyl-D-glutamyl-6-carboxy-L-lysyl-D-alanyl-D-alanine <=> Undecaprenyl-diphospho-N-acetylmuramoyl-L-alanyl-D-glutamyl-meso-2,6-diaminopimeloyl-D-alanyl-D-alanine. UDP-N-acetylmuramoyl-L-alanyl-D-glutamyl-6-carboxy-L-lysyl-D-alanyl-D-alanine + di-trans,poly-cis-Undecaprenyl phosphate <=> UMP + Undecaprenyl-diphospho-N-acetylmuramoyl-L-alanyl-D-glutamyl-meso-2,6-diaminopimeloyl-D-alanyl-D-alanine (R05630, EC 2.7.8.13). Catalysed by phospho-N-acetylmuramoyl-pentapeptide-transferase: DK181_01795.
Undecaprenyl-diphospho-N-acetylmuramoyl-L-alanyl-D-glutamyl-meso-2,6-diaminopimeloyl-D-alanyl-D-alanine <=> Undecaprenyl-diphospho-N-acetylmuramoyl-(N-acetylglucosamine)-L-alanyl-D-glutamyl-meso-2,6-diaminopimeloyl-D-alanyl-D-alanine. Undecaprenyl-diphospho-N-acetylmuramoyl-L-alanyl-D-glutamyl-meso-2,6-diaminopimeloyl-D-alanyl-D-alanine + UDP-N-acetyl-alpha-D-glucosamine <=> Undecaprenyl-diphospho-N-acetylmuramoyl-(N-acetylglucosamine)-L-alanyl-D-glutamyl-meso-2,6-diaminopimeloyl-D-alanyl-D-alanine + UDP (R05032, EC 2.4.1.227). Catalysed by UDP-N-acetylglucosamine--N-acetylmuramyl-(pentapeptide) pyrophosphoryl-undecaprenol N-acetylglucosamine transferase: DK181_07505.
Sucrose <=> D-Glucose + D-Fructose. Sucrose + H2O <=> D-Fructose + D-Glucose (R00801, EC 3.2.1.20, 3.2.1.26). Catalysed by alpha-glucosidase: DK181_04195; beta-fructofuranosidase: DK181_02135.
Sucrose <=> D-Glucose 1-phosphate. Sucrose + Orthophosphate <=> D-Fructose + D-Glucose 1-phosphate (R00803, EC 2.4.1.7). Catalysed by sucrose phosphorylase: gtfA (DK181_06640).
Sucrose <=> D-Fructose. Sucrose + Dextran <=> D-Fructose + Dextran (R02120, EC 2.4.1.5). Catalysed by dextransucrase: DK181_04900, DK181_06440.
alpha,alpha'-Trehalose 6-phosphate <=> D-Glucose. H2O + alpha,alpha'-Trehalose 6-phosphate <=> D-Glucose + D-Glucose 6-phosphate (R00837, EC 3.2.1.93). Catalysed by trehalose-6-phosphate hydrolase: treC (DK181_09935).
O-Succinyl-L-homoserine <=> 2-Oxobutanoate. O-Succinyl-L-homoserine + H2O <=> 2-Oxobutanoate + Succinate + Ammonia (R00999, EC 2.5.1.48). Catalysed by cystathionine gamma-synthase: DK181_08610.
O-Succinyl-L-homoserine <=> L-Homocysteine. O-Succinyl-L-homoserine + Hydrogen sulfide <=> L-Homocysteine + Succinate (R01288, EC 2.5.1.48). Catalysed by cystathionine gamma-synthase: DK181_08610.
Nicotinate D-ribonucleotide <=> Nicotinate. Nicotinate D-ribonucleotide + Diphosphate + ADP + Orthophosphate <=> Nicotinate + 5-Phospho-alpha-D-ribose 1-diphosphate + ATP + H2O + H+ (R01724, EC 6.3.4.21). Catalysed by nicotinate phosphoribosyltransferase: DK181_01835.
Nicotinate D-ribonucleotide <=> Nicotinate D-ribonucleoside. Nicotinate D-ribonucleotide + H2O <=> Nicotinate D-ribonucleoside + Orthophosphate (R03346, EC 3.1.3.5). Catalysed by 2',3'-cyclic-nucleotide 2'-phosphodiesterase / 3'-nucleotidase / 5'-nucleotidase: DK181_03975.
Nicotinate D-ribonucleoside <=> Nicotinate. Nicotinate D-ribonucleoside + Orthophosphate <=> Nicotinate + alpha-D-Ribose 1-phosphate + H+ (R02295, EC 2.4.2.1). Catalysed by purine-nucleoside phosphorylase: DK181_03850; purine-nucleoside phosphorylase: deoD.
NAD+ <=> NADP+. ATP + NAD+ <=> ADP + NADP+ (R00104, EC 2.7.1.23). Catalysed by NAD+ kinase: DK181_05795.
NAD+ <=> Nicotinamide. NAD+ + Histone N6-acetyl-L-lysine + H2O <=> Nicotinamide + Histone-L-lysine + O-Acetyl-ADP-ribose + H+ (R10633, EC 2.3.1.286). Catalysed by NAD-dependent protein deacetylase/lipoamidase: DK181_06555.
NAD+ <=> Nicotinamide. NAD+ + Protein N6-acetyl-L-lysine + H2O <=> Nicotinamide + Protein lysine + O-Acetyl-ADP-ribose + H+ (R10634, EC 2.3.1.286). Catalysed by NAD-dependent protein deacetylase/lipoamidase: DK181_06555.
dGDP <=> dGTP. dGTP + Pyruvate <=> dGDP + Phosphoenolpyruvate (R01858, EC 2.7.1.40). Catalysed by pyruvate kinase: pyk.
